Glycolysis / Gluconeogenesis;Alanine and aspartate metabolism in an organism that the file does not name
Subsystem of Published model iRC1080, a genome-scale metabolic model of an organism that the file does not name. It holds 5 reactions and 10 genes.
The model file names no subsystems; reactions are grouped by the subsystem or pathway that their identifiers have in BiGG, VMH, KEGG or MetaCyc, so a group may be only a fragment of its pathway.

- H+ + Pyruvate + Thiamine diphosphate → 2-(alpha-Hydroxyethyl)thiamine diphosphate + CO2 in the mitochondria. pyruvate dehydrogenase (lipoamide), mitochondrial irreversible (EC 1.2.4.1, 2.2.1.6, 4.1.1.1), encoded by (CRv4_Au5.s1.g2234.t1 and CRv4_Au5.s7.g14191.t1) or (CRv4_Au5.s1.g2234.t1 and CRv4_Au5.s3.g10466.t1) or (CRv4_Au5.s23.g9893.t1 and CRv4_Au5.s29.g10106.t1).
- S-Acetyldihydrolipoamide + Coenzyme A ⇌ Acetyl-CoA + Dihydrolipoamide in the mitochondria. pyruvate dehydrogenase (dihydrolipoamide acetyltransferase) (EC 2.3.1.12, 2.3.1.168), encoded by CRv4_Au5.s6.g12446.t1 or CRv4_Au5.s29.g10094.t1.
- H+ + Pyruvate + Thiamine diphosphate → 2-(alpha-Hydroxyethyl)thiamine diphosphate + CO2 in the chloroplast. pyruvate dehydrogenase (acetyl-transferring) (EC 1.2.4.1, 2.2.1.6, 4.1.1.1), encoded by (CRv4_Au5.s2.g8797.t1 and CRv4_Au5.s3.g11028.t1) or (CRv4_Au5.s23.g9893.t1 and CRv4_Au5.s29.g10106.t1).
- 2-(alpha-Hydroxyethyl)thiamine diphosphate + Lipoamide → S-Acetyldihydrolipoamide + Thiamine diphosphate in the chloroplast. Pyruvate dehydrogenase (lipoamide), chloroplast irreversible (EC 1.2.4.1), encoded by (CRv4_Au5.s2.g8797.t1 and CRv4_Au5.s3.g11028.t1) or (CRv4_Au5.s23.g9893.t1 and CRv4_Au5.s29.g10106.t1).
- S-Acetyldihydrolipoamide + Coenzyme A ⇌ Acetyl-CoA + Dihydrolipoamide in the chloroplast. pyruvate dehydrogenase (dihydrolipoamide acetyltransferase), chloroplast (EC 2.3.1.12, 2.3.1.168), encoded by CRv4_Au5.s3.g10333.t1.

Genes: CRv4_Au5.s2.g8797.t1, CRv4_Au5.s3.g11028.t1, CRv4_Au5.s23.g9893.t1, CRv4_Au5.s29.g10106.t1, CRv4_Au5.s1.g2234.t1, CRv4_Au5.s7.g14191.t1, CRv4_Au5.s3.g10466.t1, CRv4_Au5.s3.g10333.t1, CRv4_Au5.s6.g12446.t1, CRv4_Au5.s29.g10094.t1